Transport, Outer Membrane in Escherichia coli str. K-12 substr. MG1655
Subsystem of E_coli_K12_iJO1366 (ankueken/SCC), a genome-scale metabolic model of Escherichia coli str. K-12 substr. MG1655. It holds 46 reactions and 24 genes.

1. 1,4-alpha-D-glucan transport via diffusion (extracellular to periplasm) irreversible (14GLUCANtexi), EC 2.4.1.161
   1,4-alpha-D-glucan [extracellular space] → 1,4-alpha-D-glucan [periplasm]
   Genes: lamB [b4036]

2. N-acetylneuraminate transport via diffusion (extracellular to periplasm) (ACNAMtex)
   N-Acetylneuraminate [extracellular space] ⇌ N-Acetylneuraminate [periplasm]
   Genes: nanC [b4311] or ompF [b0929] or ompC [b2215]

3. adenosine transport via diffusion (extracellular to periplasm) (ADNtex)
   Adenosine [extracellular space] ⇌ Adenosine [periplasm]
   Genes: tsx [b0411]

4. Adenosylcobalimin transport via ton system (extermal) (ADOCBLtonex)
   Adenosylcobalamin [extracellular space] + H+ [periplasm] → H+ [cytosol] + Adenosylcobalamin [periplasm]
   Genes: btuB [b3966] and (tonB [b1252] and exbD [b3005] and exbB [b3006])

5. aerobactin secretion (to extracellular) (ARBTNtex)
   aerobactin minus Fe3 [periplasm] + H+ [periplasm] → H+ [cytosol] + aerobactin minus Fe3 [extracellular space]

6. aerobactin transport via ton system (extracellular) (ARBTNtonex)
   Aerobactin [extracellular space] + H+ [periplasm] → H+ [cytosol] + Aerobactin [periplasm]

7. Cobinamide transport via ton system (extermal) (CBItonex)
   Cobinamide [extracellular space] + H+ [periplasm] → H+ [cytosol] + Cobinamide [periplasm]
   Genes: btuB [b3966] and (tonB [b1252] and exbD [b3005] and exbB [b3006])

8. Cob(1)alamin transport via ton system (extermal) (CBL1tonex)
   Cob(I)alamin [extracellular space] + H+ [periplasm] → H+ [cytosol] + Cob(I)alamin [periplasm]
   Genes: btuB [b3966] and (tonB [b1252] and exbD [b3005] and exbB [b3006])

9. Chloramphenicol transport via TolC system (CMtpp)
   Chloramphenicol [periplasm] + H+ [periplasm] → H+ [cytosol] + Chloramphenicol [extracellular space]
   Genes: (acrA [b0463] and acrB [b0462] and tolC [b3035]) or (acrA [b0463] and acrD [b2470] and tolC [b3035])

10. Coprogen transport via ton system (extracellular) (CPGNtonex)
   coprogen [extracellular space] + H+ [periplasm] → H+ [cytosol] + coprogen [periplasm]
   Genes: fhuE [b1102] and (tonB [b1252] and exbD [b3005] and exbB [b3006])

11. copper transport out via proton antiport (CUt3)
   Cu+ [cytosol] + H+ [extracellular space] → H+ [cytosol] + Cu+ [extracellular space]
   Genes: cusC [b0572] and cusF [b0573] and cusB [b0574] and cusA [b0575]

12. deoxyadenosine transport via diffusion (extracellular to periplasm) (DADNtex)
   Deoxyadenosine [extracellular space] ⇌ Deoxyadenosine [periplasm]
   Genes: tsx [b0411]

13. deoxycytidine transport via diffusion (extracellular to periplasm) (DCYTtex)
   Deoxycytidine [extracellular space] ⇌ Deoxycytidine [periplasm]
   Genes: tsx [b0411]

14. Fatty acid (dodecanoate) transport via facilitated irreversible diffusion (extracellular to periplasm) (DDCAtexi)
   Dodecanoate (n-C12:0) [extracellular space] → Dodecanoate (n-C12:0) [periplasm]
   Genes: fadL [b2344]

15. Doxorubicin transport via TolC system (DOXRBCNtpp)
   doxorubicin [periplasm] + H+ [periplasm] → H+ [cytosol] + doxorubicin [extracellular space]
   Genes: (acrA [b0463] and acrB [b0462] and tolC [b3035]) or (acrA [b0463] and acrD [b2470] and tolC [b3035])

16. deoxyuridine transport via diffusion (extracellular to periplasm) (DURItex)
   Deoxyuridine [extracellular space] ⇌ Deoxyuridine [periplasm]
   Genes: tsx [b0411]

17. ferric-dicitrate transport via ton system (extracellular) (FE3DCITtonex)
   Fe(III)dicitrate [extracellular space] + H+ [periplasm] → H+ [cytosol] + Fe(III)dicitrate [periplasm]
   Genes: fecA [b4291] and (tonB [b1252] and exbD [b3005] and exbB [b3006])

18. ferric 2,3-dihydroxybenzoylserine transport via ton system (extracellular) (FE3DHBZStonex)
   ferric 2,3-dihydroxybenzoylserine [extracellular space] + H+ [periplasm] → H+ [cytosol] + ferric 2,3-dihydroxybenzoylserine [periplasm]
   Genes: (fiu [b0805] and (tonB [b1252] and exbD [b3005] and exbB [b3006])) or (cirA [b2155] and (tonB [b1252] and exbD [b3005] and exbB [b3006]))

19. Fe(III)hydroxamine transport via ton system (extracellular) (FE3HOXtonex)
   Fe(III)hydroxamate [extracellular space] + H+ [periplasm] → H+ [cytosol] + Fe(III)hydroxamate [periplasm]
   Genes: fhuA [b0150] and (tonB [b1252] and exbD [b3005] and exbB [b3006])

20. ferrichrome transport via ton system (extracellular) (FECRMtonex)
   Ferrichrome [extracellular space] + H+ [periplasm] → H+ [cytosol] + Ferrichrome [periplasm]
   Genes: fhuA [b0150] and (tonB [b1252] and exbD [b3005] and exbB [b3006])

21. Fe-enterobactin transport via ton system (extracellular) (FEENTERtonex)
   Fe-enterobactin [extracellular space] + H+ [periplasm] → H+ [cytosol] + Fe-enterobactin [periplasm]
   Genes: fepA [b0584] and (tonB [b1252] and exbD [b3005] and exbB [b3006])

22. ferroxamine transport via ton system (extracellular) (FEOXAMtonex)
   ferroxamine [extracellular space] + H+ [periplasm] → H+ [cytosol] + ferroxamine [periplasm]
   Genes: fhuA [b0150] and (tonB [b1252] and exbD [b3005] and exbB [b3006])

23. Fusidic acid transport via TolC system (FUSAtpp)
   fusidic acid [periplasm] + H+ [periplasm] → H+ [cytosol] + fusidic acid [extracellular space]
   Genes: (acrA [b0463] and acrB [b0462] and tolC [b3035]) or (acrA [b0463] and acrD [b2470] and tolC [b3035])

24. D-glucose transport via diffusion (extracellular to periplasm) irreversible (GLCtexi)
   D-Glucose [extracellular space] → D-Glucose [periplasm]
   Genes: lamB [b4036]

25. Guanine transport via diffusion (extracellular to periplasm) (GUAtex)
   Guanine [extracellular space] ⇌ Guanine [periplasm]
   Genes: tsx [b0411]

26. Hexadecanoate transport via facilitated irreversible diffusion (extracellular to periplasm) (HDCAtexi)
   Hexadecanoate (n-C16:0) [extracellular space] → Hexadecanoate (n-C16:0) [periplasm]
   Genes: fadL [b2344]

27. Hexadecenoate transport via facilitated irreversible diffusion (extracellular to periplasm) (HDCEAtexi)
   Hexadecenoate (n-C16:1) [extracellular space] → Hexadecenoate (n-C16:1) [periplasm]
   Genes: fadL [b2344]

28. inosine transport via diffusion (extracellular to periplasm) (INStex)
   Inosine [extracellular space] ⇌ Inosine [periplasm]
   Genes: tsx [b0411]

29. maltohexaose transport via diffusion (extracellular to periplasm) irreversible (MALTHXtexi)
   Maltohexaose [extracellular space] → Maltohexaose [periplasm]
   Genes: lamB [b4036]

30. maltopentaoseMaltotriose transport via diffusion (extracellular to periplasm) irreversible (MALTPTtexi)
   Maltopentaose [extracellular space] → Maltopentaose [periplasm]
   Genes: lamB [b4036]

31. Maltotriose transport via diffusion (extracellular to periplasm) irreversible (MALTTRtexi)
   Maltotriose [extracellular space] → Maltotriose [periplasm]
   Genes: lamB [b4036]

32. maltotetraoseMaltotriose transport via diffusion (extracellular to periplasm) irreversible (MALTTTRtexi)
   Maltotetraose [extracellular space] → Maltotetraose [periplasm]
   Genes: lamB [b4036]

33. maltoseMaltotriose transport via diffusion (extracellular to periplasm) irreversible (MALTtexi)
   Maltose [extracellular space] → Maltose [periplasm]
   Genes: lamB [b4036]

34. Minocycline transport via TolC system (MINCYCtpp)
   H+ [periplasm] + minocycline [periplasm] → H+ [cytosol] + minocycline [extracellular space]
   Genes: (acrA [b0463] and acrB [b0462] and tolC [b3035]) or (acrA [b0463] and acrD [b2470] and tolC [b3035])

35. myo-inositol phosphate transport via diffusion (extracellular to periplasm) (MINOHPtexi)
   myo-Inositol hexakisphosphate [extracellular space] → myo-Inositol hexakisphosphate [periplasm]

36. Octadecanoate transport via facilitated irreversible diffusion (extracellular to periplasm) (OCDCAtexi)
   octadecanoate (n-C18:0) [extracellular space] → octadecanoate (n-C18:0) [periplasm]
   Genes: fadL [b2344]

37. Octadecenoate (n-C18:1) transport via facilitated irreversible diffusion (extracellular to periplasm) (OCDCEAtexi)
   octadecenoate (n-C18:1) [extracellular space] → octadecenoate (n-C18:1) [periplasm]
   Genes: fadL [b2344]

38. protoheme transport irreversible out via diffusion (periplasm to extracellular) (PHEMEtiex)
   Protoheme [periplasm] → Protoheme [extracellular space]

39. Tetradecanoate transport via facilitated irreversible diffusion (extracellular to periplasm) (TTDCAtexi)
   tetradecanoate (n-C14:0) [extracellular space] → tetradecanoate (n-C14:0) [periplasm]
   Genes: fadL [b2344]

40. Tetradecenoate transport via facilitated irreversible diffusion (extracellular to periplasm) (TTDCEAtexi)
   tetradecenoate (n-C14:1) [extracellular space] → tetradecenoate (n-C14:1) [periplasm]
   Genes: fadL [b2344]

41. Tetracycline transport via TolC system (TTRCYCtpp)
   H+ [periplasm] + tetracycline [periplasm] → H+ [cytosol] + tetracycline [extracellular space]
   Genes: (acrA [b0463] and acrB [b0462] and tolC [b3035]) or (acrA [b0463] and acrD [b2470] and tolC [b3035])

42. uridine transport via diffusion (extracellular to periplasm) (URItex)
   Uridine [extracellular space] ⇌ Uridine [periplasm]
   Genes: tsx [b0411]

43. Novobiocin transport via diffusion (extracellular to periplasm) (NOVBCNtex)
   novobiocin [extracellular space] ⇌ novobiocin [periplasm]
   Genes: none (spontaneous)

44. Novobiocin transport via TolC system (NOVBCNtpp)
   H+ [periplasm] + novobiocin [periplasm] → H+ [cytosol] + novobiocin [extracellular space]
   Genes: (acrA [b0463] and acrB [b0462] and tolC [b3035]) or (acrA [b0463] and acrD [b2470] and tolC [b3035])

45. Rifampin transport via diffusion (extracellular to periplasm) (RFAMPtex)
   rifampin [extracellular space] ⇌ rifampin [periplasm]
   Genes: none (spontaneous)

46. Rifampin transport via TolC system (RFAMPtpp)
   H+ [periplasm] + rifampin [periplasm] → H+ [cytosol] + rifampin [extracellular space]
   Genes: (acrA [b0463] and acrB [b0462] and tolC [b3035]) or (acrA [b0463] and acrD [b2470] and tolC [b3035])

Genes: lamB, nanC, ompF, ompC, tsx, btuB, tonB, exbD, exbB, acrA, acrB, tolC, acrD, fhuE, cusC, cusF, cusB, cusA, fadL, fecA, fiu, cirA, fhuA, fepA